One subsystem of ccme_p (ZOROLOLO/Chroococcidiopsis_GEM), a genome-scale metabolic model of an organism or community that the file does not name: 48 reactions and 9 genes.

1. Succinyl-CoA:acetyl-CoA C-acyltransferase, EC 2.3.1.16, 2.3.1.9
   CoA + 3-Oxoadipyl-CoA => Acetyl-CoA + Succinyl-CoA  (cytosol)
   Genes: NZ_CP083761_1_3065 or NZ_CP083761_1_3509

2. Acetyl-CoA:acetyl-CoA C-acetyltransferase, EC 2.3.1.16, 2.3.1.9
   2 Acetyl-CoA <=> CoA + Acetoacetyl-CoA  (cytosol)
   Genes: NZ_CP083761_1_3065 or NZ_CP083761_1_3509

3. (S)-3-Hydroxybutanoyl-CoA:NAD+ oxidoreductase, EC 1.1.1.35
   NAD + (S)-3-Hydroxybutyryl-CoA <=> H+ + NADH + Acetoacetyl-CoA  (cytosol)
   Genes: NZ_CP083761_1_2236 or NZ_CP083761_1_3066 or NZ_CP083762_1_676

4. (R)-3-Hydroxybutanoyl-CoA:NADP+ oxidoreductase, EC 1.1.1.36
   H+ + NADPH + Acetoacetyl-CoA => NADP + (R)-3-Hydroxybutanoyl-CoA  (cytosol)
   Genes: NZ_CP083761_1_1433 or NZ_CP083761_1_2942 or NZ_CP083761_1_3066 or NZ_CP083761_1_3510

5. (S)-3-Hydroxybutanoyl-CoA:NADP+ oxidoreductase, EC 1.1.1.36
   2 H+ + NADPH + Acetoacetyl-CoA => NADP + 3-Hydroxybutanoyl-CoA  (cytosol)
   Genes: NZ_CP083761_1_1433 or NZ_CP083761_1_2236 or NZ_CP083761_1_2942 or NZ_CP083761_1_3066 or NZ_CP083761_1_3510 or NZ_CP083762_1_676

6. 3_Hydroxybutyryl_CoA_reductase, EC 1.1.1.36
   NAD + M_3_Hydroxybutyryl_CoA <=> 2 H+ + NADH + Acetoacetyl-CoA  (cytosol)
   Genes: NZ_CP083761_1_1433 or NZ_CP083761_1_2942 or NZ_CP083761_1_3066 or NZ_CP083761_1_3510

7. acetyl-CoA:propanoyl-CoA 2-C-acetyltransferase, EC 2.3.1.16, 2.3.1.9
   Acetyl-CoA + Propionyl-CoA <=> CoA + 2-Methylacetoacetyl-CoA  (cytosol)
   Genes: NZ_CP083761_1_3065 or NZ_CP083761_1_3509

8. butanoyl-CoA:acetyl-CoA C-butanoyltransferase, EC 2.3.1.16, 2.3.1.9
   Acetyl-CoA + Butyryl-CoA <=> CoA + 3-Oxohexanoyl-CoA  (cytosol)
   Genes: NZ_CP083761_1_3065 or NZ_CP083761_1_3509

9. (S)-Hydroxyhexanoyl-CoA:NAD+ oxidoreductase, EC 1.1.1.35
   NAD + (S)-Hydroxyhexanoyl-CoA <=> H+ + NADH + 3-Oxohexanoyl-CoA  (cytosol)
   Genes: NZ_CP083761_1_2236 or NZ_CP083761_1_3066 or NZ_CP083762_1_676

10. (3R)-3-Hydroxyacyl-CoA:NADP+ oxidoreductase, EC 1.1.1.36
   H+ + NADPH + 3-Oxohexanoyl-CoA <=> NADP + (R)-Hydroxyhexanoyl-CoA  (cytosol)
   Genes: NZ_CP083761_1_1433 or NZ_CP083761_1_2942 or NZ_CP083761_1_3066 or NZ_CP083761_1_3510

11. Octanoyl-CoA:acetyl-CoA C-acyltransferase, EC 2.3.1.16, 2.3.1.9
   Acetyl-CoA + Octanoyl-CoA <=> CoA + 3-Oxodecanoyl-CoA  (cytosol)
   Genes: NZ_CP083761_1_3065 or NZ_CP083761_1_3509

12. (S)-Hydroxydecanoyl-CoA:NAD+ oxidoreductase, EC 1.1.1.35
   NAD + (S)-Hydroxydecanoyl-CoA <=> H+ + NADH + 3-Oxodecanoyl-CoA  (cytosol)
   Genes: NZ_CP083761_1_2236 or NZ_CP083761_1_3066 or NZ_CP083762_1_676

13. (3R)-3-Hydroxyacyl-CoA:NADP+ oxidoreductase, EC 1.1.1.36
   H+ + NADPH + 3-Oxodecanoyl-CoA <=> NADP + (R)-Hydroxydecanoyl-CoA  (cytosol)
   Genes: NZ_CP083761_1_1433 or NZ_CP083761_1_2942 or NZ_CP083761_1_3066 or NZ_CP083761_1_3510

14. myristoyl-CoA:acetylCoA C-myristoyltransferase, EC 2.3.1.16, 2.3.1.9
   Acetyl-CoA + Myristoyl-CoA <=> CoA + 3-Oxopalmitoyl-CoA  (cytosol)
   Genes: NZ_CP083761_1_3065 or NZ_CP083761_1_3509

15. (S)-3-Hydroxyhexadecanoyl-CoA:NAD+ oxidoreductase, EC 1.1.1.35
   NAD + (S)-3-Hydroxyhexadecanoyl-CoA <=> H+ + NADH + 3-Oxopalmitoyl-CoA  (cytosol)
   Genes: NZ_CP083761_1_2236 or NZ_CP083761_1_3066 or NZ_CP083762_1_676

16. Decanoyl-CoA:acetyl-CoA C-acyltransferase, EC 2.3.1.16, 2.3.1.9
   Acetyl-CoA + Decanoyl-CoA <=> CoA + 3-Oxododecanoyl-CoA  (cytosol)
   Genes: NZ_CP083761_1_3065 or NZ_CP083761_1_3509

17. (S)-3-Hydroxydodecanoyl-CoA:NAD+ oxidoreductase, EC 1.1.1.35
   NAD + (S)-3-Hydroxydodecanoyl-CoA <=> H+ + NADH + 3-Oxododecanoyl-CoA  (cytosol)
   Genes: NZ_CP083761_1_2236 or NZ_CP083761_1_3066 or NZ_CP083762_1_676

18. (R)-Hydroxyacyl-CoA:NADP oxidoreductase, EC 1.1.1.36
   H+ + NADPH + 3-Oxododecanoyl-CoA <=> NADP + (R)-3-Hydroxydodecanoyl-CoA  (cytosol)
   Genes: NZ_CP083761_1_1433 or NZ_CP083761_1_2942 or NZ_CP083761_1_3066 or NZ_CP083761_1_3510

19. Hexanoyl-CoA:acetyl-CoA C-acyltransferase, EC 2.3.1.16, 2.3.1.9
   Acetyl-CoA + Hexanoyl-CoA <=> CoA + 3-Oxooctanoyl-CoA  (cytosol)
   Genes: NZ_CP083761_1_3065 or NZ_CP083761_1_3509

20. (S)-Hydroxyoctanoyl-CoA:NAD+ oxidoreductase, EC 1.1.1.35
   NAD + (S)-Hydroxyoctanoyl-CoA <=> H+ + NADH + 3-Oxooctanoyl-CoA  (cytosol)
   Genes: NZ_CP083761_1_2236 or NZ_CP083761_1_3066 or NZ_CP083762_1_676

21. (3R)-3-Hydroxyacyl-CoA:NADP+ oxidoreductase, EC 1.1.1.36
   H+ + NADPH + 3-Oxooctanoyl-CoA <=> NADP + (R)-Hydroxyoctanoyl-CoA  (cytosol)
   Genes: NZ_CP083761_1_1433 or NZ_CP083761_1_2942 or NZ_CP083761_1_3066 or NZ_CP083761_1_3510

22. rxn03796, EC 2.3.1.16, 2.3.1.9
   CoA + Benzoyl acetyl-CoA <=> H+ + Acetyl-CoA + Benzoyl-CoA  (cytosol)
   Genes: NZ_CP083761_1_3065 or NZ_CP083761_1_3509

23. Acyl-CoA:acetyl-CoA C-acyltransferase, EC 2.3.1.16, 2.3.1.9
   Acetyl-CoA + Acyl-CoA <=> CoA + 3-Oxoacyl-CoA  (cytosol)
   Genes: NZ_CP083761_1_3065 or NZ_CP083761_1_3509

24. (3S)-3-Hydroxyacyl-CoA:NAD+ oxidoreductase, EC 1.1.1.35
   NAD + (S)-3-Hydroxyacyl-CoA <=> H+ + NADH + 3-Oxoacyl-CoA  (cytosol)
   Genes: NZ_CP083761_1_2236 or NZ_CP083761_1_3066 or NZ_CP083762_1_676

25. (3R)-3-Hydroxyacyl-CoA:NADP+ oxidoreductase, EC 1.1.1.36
   NADP + (R)-3-Hydroxyacyl-CoA <=> H+ + NADPH + 3-Oxoacyl-CoA  (cytosol)
   Genes: NZ_CP083761_1_1433 or NZ_CP083761_1_3066 or NZ_CP083761_1_4426

26. Lauroyl-CoA:acetyl-CoA C-acyltransferase, EC 2.3.1.16, 2.3.1.9
   Acetyl-CoA + Lauroyl-CoA <=> CoA + 3-Oxotetradecanoyl-CoA  (cytosol)
   Genes: NZ_CP083761_1_3065 or NZ_CP083761_1_3509

27. (S)-3-Hydroxytetradecanoyl-CoA:NAD+ oxidoreductase, EC 1.1.1.35
   H+ + NADH + 3-Oxotetradecanoyl-CoA => NAD + (S)-3-Hydroxytetradecanoyl-CoA  (cytosol)
   Genes: NZ_CP083761_1_2236 or NZ_CP083761_1_3066 or NZ_CP083762_1_676

28. (3R)-3-Hydroxyacyl-CoA:NADP+ oxidoreductase, EC 1.1.1.36
   H+ + NADPH + 3-Oxotetradecanoyl-CoA <=> NADP + (R)-3-hydroxytetradecanoyl-coa  (cytosol)
   Genes: NZ_CP083761_1_1433 or NZ_CP083761_1_2942 or NZ_CP083761_1_3066 or NZ_CP083761_1_3510

29. rxn07681, EC 2.3.1.16, 2.3.1.9
   Acetyl-CoA + OPC6-CoA <=> CoA + 3-Oxo-OPC8-CoA  (cytosol)
   Genes: NZ_CP083761_1_3065 or NZ_CP083761_1_3509

30. rxn07680, EC 1.1.1.35
   NAD + 3-Hydroxy-OPC8-CoA <=> H+ + NADH + 3-Oxo-OPC8-CoA  (cytosol)
   Genes: NZ_CP083761_1_2236 or NZ_CP083761_1_3066 or NZ_CP083762_1_676

31. rxn07685, EC 2.3.1.16, 2.3.1.9
   Acetyl-CoA + OPC4-CoA <=> CoA + 3-Oxo-OPC6-CoA  (cytosol)
   Genes: NZ_CP083761_1_3065 or NZ_CP083761_1_3509

32. rxn07684, EC 1.1.1.35
   NAD + 3-Hydroxy-OPC6-CoA <=> H+ + NADH + 3-Oxo-OPC6-CoA  (cytosol)
   Genes: NZ_CP083761_1_2236 or NZ_CP083761_1_3066 or NZ_CP083762_1_676

33. rxn07689, EC 2.3.1.16, 2.3.1.9
   Acetyl-CoA + (+)-7-Isojasmonic acid CoA <=> CoA + 3-Oxo-OPC4-CoA  (cytosol)
   Genes: NZ_CP083761_1_3065 or NZ_CP083761_1_3509

34. rxn07688, EC 1.1.1.35
   NAD + 3-Hydroxy-OPC4-CoA <=> H+ + NADH + 3-Oxo-OPC4-CoA  (cytosol)
   Genes: NZ_CP083761_1_2236 or NZ_CP083761_1_3066 or NZ_CP083762_1_676

35. rxn07727, EC 2.3.1.16, 2.3.1.9
   Acetyl-CoA + (4Z,7Z,10Z,13Z,16Z,19Z)-Docosahexaenoyl-CoA <=> CoA + (6Z,9Z,12Z,15Z,18Z,21Z)-3-Oxotetracosahexa-6,9,12,15,18,21-enoyl-CoA  (cytosol)
   Genes: NZ_CP083761_1_3065 or NZ_CP083761_1_3509

36. rxn07743, EC 2.3.1.16, 2.3.1.9
   Acetyl-CoA + (4Z,7Z,10Z,13Z,16Z)-Docosapentaenoyl-CoA <=> CoA + (6Z,9Z,12Z,15Z,18Z)-3-Oxotetracosapenta-6,9,12,15,18-enoyl-CoA  (cytosol)
   Genes: NZ_CP083761_1_3065 or NZ_CP083761_1_3509

37. 7-methyl-3-oxo-6-octenoyl-CoA:acetyl-CoA C-acyltransferase, EC 2.3.1.16, 2.3.1.9
   CoA + 7-Methyl-3-oxo-6-octenoyl-CoA <=> Acetyl-CoA + 5-Methylhex-4-enoyl-CoA  (cytosol)
   Genes: NZ_CP083761_1_3065 or NZ_CP083761_1_3509

38. 3-methylcrotonyl-CoA:acetyl-CoA C-acyltransferase, EC 2.3.1.16, 2.3.1.9
   CoA + 5-Methyl-3-oxo-4-hexenoyl-CoA <=> H+ + Acetyl-CoA + Dimethylacryloyl-CoA  (cytosol)
   Genes: NZ_CP083761_1_3065 or NZ_CP083761_1_3509

39. 3alpha,7alpha,24-trihydroxy-5beta-cholestanoyl-CoA:NAD+ oxidoreductase, EC 1.1.1.35
   NAD + 3alpha,7alpha,24-Trihydroxy-5beta-cholestanoyl-CoA <=> H+ + NADH + 3alpha,7alpha-Dihydroxy-5beta-24-oxocholestanoyl-CoA  (cytosol)
   Genes: NZ_CP083761_1_2236 or NZ_CP083761_1_3066 or NZ_CP083762_1_676

40. acetyl-CoA C-acyltransferase, putative / 3-ketoacyl-CoA thiolase, putative, EC 2.3.1.16, 2.3.1.9
   CoA + 3alpha,7alpha-Dihydroxy-5beta-24-oxocholestanoyl-CoA => Propionyl-CoA + Chenodeoxyglycocholoyl-CoA  (cytosol)
   Genes: NZ_CP083761_1_3065 or NZ_CP083761_1_3509

41. 3alpha,7alpha,12alpha,24-tetrahydroxy-5beta-cholestanoyl-CoA:NAD+ oxidoreductase, EC 1.1.1.35
   NAD + 3alpha,7alpha,12alpha,24-Tetrahydroxy-5beta-cholestanoyl-CoA <=> H+ + NADH + 3alpha,7alpha,12alpha-Trihydroxy-5beta-24-oxocholestanoyl-CoA  (cytosol)
   Genes: NZ_CP083761_1_2236 or NZ_CP083761_1_3066 or NZ_CP083762_1_676

42. 3alpha,7alpha,12alpha,24-tetrahydroxy-5beta-cholestanoyl-CoA:NAD+ oxidoreductase, EC 1.1.1.35
   NAD + (24R,25R)-3alpha,7alpha,12alpha,24-Tetrahydroxy-5beta-cholestan-26- oyl-CoA <=> H+ + NADH + 3alpha,7alpha,12alpha-Trihydroxy-5beta-24-oxocholestanoyl-CoA  (cytosol)
   Genes: NZ_CP083761_1_2236 or NZ_CP083761_1_3066 or NZ_CP083762_1_676

43. (3S)-3-Hydroxyacyl-CoA:NAD+ oxidoreductase, EC 1.1.1.35
   NAD + (Hydroxymethylphenyl)succinyl-CoA <=> H+ + NADH + Benzoylsuccinyl-CoA  (cytosol)
   Genes: NZ_CP083761_1_2236 or NZ_CP083761_1_3066 or NZ_CP083762_1_676

44. (S)-3-hydroxyacyl-CoA:NAD+ oxidoreductase, EC 1.1.1.35
   H+ + NADH + 3-Oxoadipyl-CoA => NAD + (3S)-3-Hydroxyadipyl-CoA  (cytosol)
   Genes: NZ_CP083761_1_2236 or NZ_CP083761_1_3066 or NZ_CP083762_1_676

45. 3-hydroxy-5-methylhex-4-enoyl-CoA:NAD+ oxidoreductase, EC 1.1.1.35
   NAD + 3-Hydroxy-5-methylhex-4-enoyl-CoA <=> H+ + NADH + 5-Methyl-3-oxo-4-hexenoyl-CoA  (cytosol)
   Genes: NZ_CP083761_1_2236 or NZ_CP083761_1_3066 or NZ_CP083762_1_676

46. 3-hydroxyacyl-CoA dehydrogenase (3-oxooctadecanoyl-CoA), EC 1.1.1.35
   NAD + (S)-3-Hydroxyoctadecanoyl-CoA => H+ + NADH + 3-Oxostearoyl-CoA  (cytosol)
   Genes: NZ_CP083761_1_2236 or NZ_CP083761_1_3066 or NZ_CP083762_1_676

47. 3-ketoacyl-CoA thiolase, EC 2.3.1.16, 2.3.1.9
   CoA + 3-Oxostearoyl-CoA => H+ + Acetyl-CoA + Palmitoyl-CoA  (cytosol)
   Genes: NZ_CP083761_1_3065 or NZ_CP083761_1_3509

48. 3-Hydroxy-2-methylpropanoate:NAD+ oxidoreductase, EC 1.1.1.35
   NAD + (2R)-3-hydroxy-2-methylpropanoate <=> H+ + NADH + (2S)-2-methyl-3-oxopropanoate  (cytosol)
   Genes: NZ_CP083761_1_2236 or NZ_CP083761_1_3066 or NZ_CP083762_1_676

Subsystem: (R)- and (S)-3-hydroxybutanoate biosynthesis (engineered)